One subsystem of E. coli iJR904 (bioasp/meneco-pp), a genome-scale metabolic model of an organism or community that the file does not name: 106 reactions.
The model file names no subsystems; reactions are grouped by the subsystem or pathway that their identifiers have in BiGG, VMH, KEGG or MetaCyc, so a group may be only a fragment of its pathway.

1. 3-hydroxyacyl-[acyl-carrier-protein] dehydratase (n-C12:1), EC 4.2.1.61
   (R)-3-hydroxy-cis-dodec-5-enoyl-[acyl-carrier protein] -> Trans-3-cis-5-dodecenoyl-[acyl-carrier protein] + H2O  (cytosol)

2. Enoyl-[acyl-carrier-protein] reductase (NADPH) (n-C12:1), EC 1.3.1.10
   H+ + Nicotinamide adenine dinucleotide phosphate - reduced + Trans-3-cis-5-dodecenoyl-[acyl-carrier protein] -> Nicotinamide adenine dinucleotide phosphate + Cis-dodec-5-enoyl-[acyl-carrier protein] (n-C12:1)  (cytosol)

3. 3-hydroxyacyl-[acyl-carrier-protein] dehydratase (n-C8:0), EC 2.3.1.-, 2.3.1.85, 2.3.1.86
   (R)-3-Hydroxyoctanoyl-[acyl-carrier protein] -> H2O + Trans-Oct-2-enoyl-[acyl-carrier protein]  (cytosol)

4. Enoyl-[acyl-carrier-protein] reductase (NADH) (n-C8:0), EC 2.3.1.-
   H+ + Nicotinamide adenine dinucleotide - reduced + Trans-Oct-2-enoyl-[acyl-carrier protein] -> Octanoyl-ACP (n-C8:0ACP) + Nicotinamide adenine dinucleotide  (cytosol)

5. 3-oxoacyl-[acyl-carrier-protein] synthase (n-C10:0), EC 2.3.1.86
   H+ + Malonyl-[acyl-carrier protein] + Octanoyl-ACP (n-C8:0ACP) -> CO2 + ACP + 3-Oxodecanoyl-[acyl-carrier protein]  (cytosol)

6. 3-oxoacyl-[acyl-carrier-protein] reductase (n-C10:0), EC 1.1.1.100, 2.3.1.-, 2.3.1.85
   3-Oxodecanoyl-[acyl-carrier protein] + H+ + Nicotinamide adenine dinucleotide phosphate - reduced <-> Nicotinamide adenine dinucleotide phosphate + (R)-3-Hydroxydecanoyl-[acyl-carrier protein]  (cytosol)

7. 3-hydroxyacyl-[acyl-carrier-protein] dehydratase (n-C10:0), EC 2.3.1.-, 2.3.1.85, 2.3.1.86
   (R)-3-Hydroxydecanoyl-[acyl-carrier protein] -> H2O + Trans-Dec-2-enoyl-[acyl-carrier protein]  (cytosol)

8. Enoyl-[acyl-carrier-protein] reductase (NADH) (n-C10:0), EC 2.3.1.-
   H+ + Nicotinamide adenine dinucleotide - reduced + Trans-Dec-2-enoyl-[acyl-carrier protein] -> Decanoyl-ACP (n-C10:0ACP) + Nicotinamide adenine dinucleotide  (cytosol)

9. 3-oxoacyl-[acyl-carrier-protein] synthase (n-C12:0), EC 2.3.1.86
   Decanoyl-ACP (n-C10:0ACP) + H+ + Malonyl-[acyl-carrier protein] -> CO2 + ACP + 3-Oxododecanoyl-[acyl-carrier protein]  (cytosol)

10. 3-oxoacyl-[acyl-carrier-protein] reductase (n-C12:0), EC 1.1.1.100, 2.3.1.-, 2.3.1.85
   3-Oxododecanoyl-[acyl-carrier protein] + H+ + Nicotinamide adenine dinucleotide phosphate - reduced <-> Nicotinamide adenine dinucleotide phosphate + (R)-3-Hydroxydodecanoyl-[acyl-carrier protein]  (cytosol)

11. 3-hydroxyacyl-[acyl-carrier-protein] dehydratase (n-C12:0), EC 2.3.1.-, 2.3.1.85, 2.3.1.86
   (R)-3-Hydroxydodecanoyl-[acyl-carrier protein] -> Trans-Dodec-2-enoyl-[acyl-carrier protein] + H2O  (cytosol)

12. Enoyl-[acyl-carrier-protein] reductase (NADH) (n-C12:0), EC 2.3.1.-
   H+ + Nicotinamide adenine dinucleotide - reduced + Trans-Dodec-2-enoyl-[acyl-carrier protein] -> Dodecanoyl-ACP (n-C12:0ACP) + Nicotinamide adenine dinucleotide  (cytosol)

13. 3-oxoacyl-[acyl-carrier-protein] synthase (n-C14:0), EC 2.3.1.86
   Dodecanoyl-ACP (n-C12:0ACP) + H+ + Malonyl-[acyl-carrier protein] -> CO2 + ACP + 3-Oxotetradecanoyl-[acyl-carrier protein]  (cytosol)

14. 3-oxoacyl-[acyl-carrier-protein] reductase (n-C14:0), EC 1.1.1.100, 2.3.1.-, 2.3.1.85
   3-Oxotetradecanoyl-[acyl-carrier protein] + H+ + Nicotinamide adenine dinucleotide phosphate - reduced <-> (R)-3-Hydroxytetradecanoyl-[acyl-carrier protein] + Nicotinamide adenine dinucleotide phosphate  (cytosol)

15. 3-hydroxyacyl-[acyl-carrier-protein] dehydratase (n-C14:0), EC 2.3.1.-, 2.3.1.85, 2.3.1.86
   (R)-3-Hydroxytetradecanoyl-[acyl-carrier protein] -> Trans-Tetradec-2-enoyl-[acyl-carrier protein] + H2O  (cytosol)

16. Enoyl-[acyl-carrier-protein] reductase (NADH) (n-C14:0), EC 2.3.1.-
   H+ + Nicotinamide adenine dinucleotide - reduced + Trans-Tetradec-2-enoyl-[acyl-carrier protein] -> Nicotinamide adenine dinucleotide + Myristoyl-ACP (n-C14:0ACP)  (cytosol)

17. Fatty-acyl-ACP hydrolase, EC 3.1.2.14
   H2O + Myristoyl-ACP (n-C14:0ACP) -> H+ + Tetradecanoate (n-C14:0) + ACP  (cytosol)

18. Acyl-[acyl-carrier-protein] synthetase (n-C14:0), EC 6.2.1.20
   ACP + ATP C10H12N5O13P3 + Tetradecanoate (n-C14:0) -> Diphosphate + Myristoyl-ACP (n-C14:0ACP) + AMP C10H12N5O7P  (cytosol)

19. Acyl-[acyl-carrier-protein] synthetase  (n-C14:1), EC 6.2.1.20
   ACP + ATP C10H12N5O13P3 + Tetradecenoate (n-C14:1) -> Cis-tetradec-7-enoyl-[acyl-carrier protein] (n-C14:1) + Diphosphate + AMP C10H12N5O7P  (cytosol)

20. 3-oxoacyl-[acyl-carrier-protein] synthase (n-C16:1), EC 2.3.1.41
   H+ + Malonyl-[acyl-carrier protein] + Cis-tetradec-7-enoyl-[acyl-carrier protein] (n-C14:1) -> CO2 + 3-oxo-cis-palm-9-eoyl-[acyl-carrier protein] + ACP  (cytosol)

21. 3-oxoacyl-[acyl-carrier-protein] reductase (n-C16:1), EC 1.1.1.100
   3-oxo-cis-palm-9-eoyl-[acyl-carrier protein] + H+ + Nicotinamide adenine dinucleotide phosphate - reduced -> Nicotinamide adenine dinucleotide phosphate + (R)-3-hydroxy-cis-palm-9-eoyl-[acyl-carrier protein]  (cytosol)

22. 3-hydroxyacyl-[acyl-carrier-protein] dehydratase (n-C16:1), EC 4.2.1.61
   (R)-3-hydroxy-cis-palm-9-eoyl-[acyl-carrier protein] -> H2O + Trans-3-cis-9-palmitoleoyl-[acyl-carrier protein]  (cytosol)

23. Acyl-[acyl-carrier-protein] synthetase  (n-C16:0), EC 6.2.1.20
   ACP + ATP C10H12N5O13P3 + Hexadecanoate (n-C16:0) -> Palmitoyl-ACP (n-C16:0ACP) + Diphosphate + AMP C10H12N5O7P  (cytosol)

24. 3-oxoacyl-[acyl-carrier-protein] synthase (n-C18:0), EC 2.3.1.41
   H+ + Malonyl-[acyl-carrier protein] + Palmitoyl-ACP (n-C16:0ACP) -> CO2 + 3-Oxooctadecanoyl-[acyl-carrier protein] + ACP  (cytosol)

25. 3-oxoacyl-[acyl-carrier-protein] reductase (n-C18:0), EC 1.1.1.100
   3-Oxooctadecanoyl-[acyl-carrier protein] + H+ + Nicotinamide adenine dinucleotide phosphate - reduced <-> (R)-3-Hydroxyoctadecanoyl-[acyl-carrier protein] + Nicotinamide adenine dinucleotide phosphate  (cytosol)

26. 3-hydroxyacyl-[acyl-carrier-protein] dehydratase (n-C18:0), EC 2.3.1.-, 4.2.1.-, 4.2.1.61
   (R)-3-Hydroxyoctadecanoyl-[acyl-carrier protein] -> Trans-octadec-2-enoyl-[acyl-carrier protein] + H2O  (cytosol)

27. Enoyl-[acyl-carrier-protein] reductase (NADPH) (n-C18:0), EC 1.3.1.10
   H+ + Nicotinamide adenine dinucleotide phosphate - reduced + Trans-octadec-2-enoyl-[acyl-carrier protein] -> Nicotinamide adenine dinucleotide phosphate + Octadecanoyl-ACP (n-C18:0ACP)  (cytosol)

28. Acyl-[acyl-carrier-protein] synthetase  (n-C16:1)
   ACP + ATP C10H12N5O13P3 + Hexadecenoate (n-C16:1) -> Cis-hexadec-9-enoyl-[acyl-carrier protein] (n-C16:1) + Diphosphate + AMP C10H12N5O7P  (cytosol)

29. 3-oxoacyl-[acyl-carrier-protein] synthase (n-C18:1), EC 2.3.1.179
   H+ + Cis-hexadec-9-enoyl-[acyl-carrier protein] (n-C16:1) + Malonyl-[acyl-carrier protein] -> CO2 + 3-oxo-cis-vacc-11-enoyl-[acyl-carrier protein] + ACP  (cytosol)

30. 3-oxoacyl-[acyl-carrier-protein] reductase (n-C18:1), EC 1.1.1.100
   3-oxo-cis-vacc-11-enoyl-[acyl-carrier protein] + H+ + Nicotinamide adenine dinucleotide phosphate - reduced -> Nicotinamide adenine dinucleotide phosphate + (R)-3-hydroxy-cis-vacc-11-enoyl-[acyl-carrier protein]  (cytosol)

31. 3-hydroxyacyl-[acyl-carrier-protein] dehydratase (n-C18:1), EC 4.2.1.61
   (R)-3-hydroxy-cis-vacc-11-enoyl-[acyl-carrier protein] -> H2O + Trans-3-cis-11-vacceoyl-[acyl-carrier protein]  (cytosol)

32. Enoyl-[acyl-carrier-protein] reductase (NADH) (n-C18:1), EC 1.3.1.9
   H+ + Nicotinamide adenine dinucleotide - reduced + Trans-3-cis-11-vacceoyl-[acyl-carrier protein] -> Cis-octadec-11-enoyl-[acyl-carrier protein] (n-C18:1) + Nicotinamide adenine dinucleotide  (cytosol)

33. Enoyl-[acyl-carrier-protein] reductase (NADPH) (n-C18:1), EC 1.3.1.10
   H+ + Nicotinamide adenine dinucleotide phosphate - reduced + Trans-3-cis-11-vacceoyl-[acyl-carrier protein] -> Cis-octadec-11-enoyl-[acyl-carrier protein] (n-C18:1) + Nicotinamide adenine dinucleotide phosphate  (cytosol)

34. Acyl-[acyl-carrier-protein] synthetase  (n-C18:1)
   ACP + ATP C10H12N5O13P3 + Octadecenoate (n-C18:1) -> Cis-octadec-11-enoyl-[acyl-carrier protein] (n-C18:1) + Diphosphate + AMP C10H12N5O7P  (cytosol)

35. Acyl-[acyl-carrier-protein] synthetase  (n-C18:0), EC 6.2.1.20
   ACP + ATP C10H12N5O13P3 + Octadecanoate (n-C18:0) -> Diphosphate + AMP C10H12N5O7P + Octadecanoyl-ACP (n-C18:0ACP)  (cytosol)

36. Acyl-[acyl-carrier-protein] synthetase  (n-C12:0), EC 6.2.1.
   ACP + ATP C10H12N5O13P3 + Dodecanoate (n-C12:0) -> Dodecanoyl-ACP (n-C12:0ACP) + Diphosphate + AMP C10H12N5O7P  (cytosol)

37. Fatty-acyl-ACP hydrolase, EC 3.1.2.21
   Dodecanoyl-ACP (n-C12:0ACP) + H2O -> Dodecanoate (n-C12:0) + H+ + ACP  (cytosol)

38. Acyl-[acyl-carrier-protein] synthetase  (n-C10:0), EC 6.2.1.20
   ACP + ATP C10H12N5O13P3 + Decanoate (n-C10:0) -> Decanoyl-ACP (n-C10:0ACP) + Diphosphate + AMP C10H12N5O7P  (cytosol)

39. Fatty-acyl-ACP hydrolase, EC 3.1.2.21
   Decanoyl-ACP (n-C10:0ACP) + H2O -> H+ + ACP + Decanoate (n-C10:0)  (cytosol)

40. Fatty-acyl-ACP hydrolase, EC 3.1.2.14
   H2O + Palmitoyl-ACP (n-C16:0ACP) -> H+ + Hexadecanoate (n-C16:0) + ACP  (cytosol)

41. Enoyl-[acyl-carrier-protein] reductase (NADPH) (n-C14:0), EC 2.3.1.86
   H+ + Nicotinamide adenine dinucleotide phosphate - reduced + Trans-Tetradec-2-enoyl-[acyl-carrier protein] -> Nicotinamide adenine dinucleotide phosphate + Myristoyl-ACP (n-C14:0ACP)  (cytosol)

42. Enoyl-[acyl-carrier-protein] reductase (NADPH) (n-C12:0), EC 2.3.1.86
   H+ + Nicotinamide adenine dinucleotide phosphate - reduced + Trans-Dodec-2-enoyl-[acyl-carrier protein] -> Nicotinamide adenine dinucleotide phosphate + Dodecanoyl-ACP (n-C12:0ACP)  (cytosol)

43. Enoyl-[acyl-carrier-protein] reductase (NADPH) (n-C10:0), EC 2.3.1.86
   H+ + Nicotinamide adenine dinucleotide phosphate - reduced + Trans-Dec-2-enoyl-[acyl-carrier protein] -> Nicotinamide adenine dinucleotide phosphate + Decanoyl-ACP (n-C10:0ACP)  (cytosol)

44. Trans-2-decenoyl-ACP isomerase
   Trans-Dec-2-enoyl-[acyl-carrier protein] <-> Cis-dec-3-enoyl-[acyl-carrier protein] (n-C10:1)  (cytosol)

45. 3-oxoacyl-[acyl-carrier-protein] synthase (n-C12:1), EC 2.3.1.41
   Cis-dec-3-enoyl-[acyl-carrier protein] (n-C10:1) + H+ + Malonyl-[acyl-carrier protein] -> CO2 + ACP + 3-oxo-cis-dodec-5-enoyl-[acyl-carrier protein]  (cytosol)

46. Fatty-acyl-ACP hydrolase, EC 3.1.2.21
   H2O + Octanoyl-ACP (n-C8:0ACP) -> H+ + ACP + Octanoate (n-C8:0)  (cytosol)

47. Enoyl-[acyl-carrier-protein] reductase (NADPH) (n-C8:0), EC 2.3.1.86
   H+ + Nicotinamide adenine dinucleotide phosphate - reduced + Trans-Oct-2-enoyl-[acyl-carrier protein] -> Nicotinamide adenine dinucleotide phosphate + Octanoyl-ACP (n-C8:0ACP)  (cytosol)

48. 3-oxoacyl-[acyl-carrier-protein] reductase (n-C14:1), EC 1.1.1.100
   3-oxo-cis-myristol-7-eoyl-[acyl-carrier protein] + H+ + Nicotinamide adenine dinucleotide phosphate - reduced -> Nicotinamide adenine dinucleotide phosphate + (R)-3-hydroxy-cis-myristol-7-eoyl-[acyl-carrier protein]  (cytosol)

49. 3-hydroxyacyl-[acyl-carrier-protein] dehydratase (n-C14:1), EC 4.2.1.61
   (R)-3-hydroxy-cis-myristol-7-eoyl-[acyl-carrier protein] -> H2O + Trans-3-cis-7-myristoleoyl-[acyl-carrier protein]  (cytosol)

50. Enoyl-[acyl-carrier-protein] reductase (NADH) (n-C14:1), EC 1.3.1.9
   H+ + Nicotinamide adenine dinucleotide - reduced + Trans-3-cis-7-myristoleoyl-[acyl-carrier protein] -> Cis-tetradec-7-enoyl-[acyl-carrier protein] (n-C14:1) + Nicotinamide adenine dinucleotide  (cytosol)

51. Enoyl-[acyl-carrier-protein] reductase (NADPH) (n-C14:1), EC 1.3.1.10
   H+ + Nicotinamide adenine dinucleotide phosphate - reduced + Trans-3-cis-7-myristoleoyl-[acyl-carrier protein] -> Nicotinamide adenine dinucleotide phosphate + Cis-tetradec-7-enoyl-[acyl-carrier protein] (n-C14:1)  (cytosol)

52. 3-oxoacyl-[acyl-carrier-protein] reductase (n-C16:0), EC 1.1.1.100, 2.3.1.-, 2.3.1.85
   3-Oxohexadecanoyl-[acyl-carrier protein] + H+ + Nicotinamide adenine dinucleotide phosphate - reduced <-> R-3-hydroxypalmitoyl-[acyl-carrier protein] + Nicotinamide adenine dinucleotide phosphate  (cytosol)

53. 3-hydroxyacyl-[acyl-carrier-protein] dehydratase (n-C16:0), EC 2.3.1.-, 2.3.1.85, 2.3.1.86
   R-3-hydroxypalmitoyl-[acyl-carrier protein] -> H2O + Trans-Hexadec-2-enoyl-[acyl-carrier protein]  (cytosol)

54. Enoyl-[acyl-carrier-protein] reductase (NADH) (n-C16:0), EC 1.3.1.9
   H+ + Nicotinamide adenine dinucleotide - reduced + Trans-Hexadec-2-enoyl-[acyl-carrier protein] -> Palmitoyl-ACP (n-C16:0ACP) + Nicotinamide adenine dinucleotide  (cytosol)

55. Enoyl-[acyl-carrier-protein] reductase (NADPH) (n-C16:0), EC 1.3.1.10
   H+ + Nicotinamide adenine dinucleotide phosphate - reduced + Trans-Hexadec-2-enoyl-[acyl-carrier protein] -> Nicotinamide adenine dinucleotide phosphate + Palmitoyl-ACP (n-C16:0ACP)  (cytosol)

56. 3-oxoacyl-[acyl-carrier-protein] reductase (n-C4:0), EC 1.1.1.100
   Acetoacetyl-ACP + H+ + Nicotinamide adenine dinucleotide phosphate - reduced <-> Nicotinamide adenine dinucleotide phosphate + (3R)-3-Hydroxyacyl-[acyl-carrier protein]  (cytosol)

57. 3-hydroxyacyl-[acyl-carrier-protein] dehydratase (n-C4:0), EC 4.2.1.58
   (3R)-3-Hydroxyacyl-[acyl-carrier protein] -> H2O + But-2-enoyl-[acyl-carrier protein]  (cytosol)

58. Enoyl-[acyl-carrier-protein] reductase (NADPH) (n-C4:0), EC 2.3.1.86
   But-2-enoyl-[acyl-carrier protein] + H+ + Nicotinamide adenine dinucleotide phosphate - reduced -> Nicotinamide adenine dinucleotide phosphate + Butyryl-ACP (n-C4:0ACP)  (cytosol)

59. 3-oxoacyl-[acyl-carrier-protein] synthase (n-C6:0), EC 2.3.1.86
   Butyryl-ACP (n-C4:0ACP) + H+ + Malonyl-[acyl-carrier protein] -> CO2 + ACP + 3-Oxohexanoyl-[acyl-carrier protein]  (cytosol)

60. 3-oxoacyl-[acyl-carrier-protein] reductase (n-C6:0), EC 1.1.1.100, 2.3.1.-, 2.3.1.85
   3-Oxohexanoyl-[acyl-carrier protein] + H+ + Nicotinamide adenine dinucleotide phosphate - reduced <-> Nicotinamide adenine dinucleotide phosphate + (R)-3-Hydroxyhexanoyl-[acyl-carrier protein]  (cytosol)

61. D-alanine-D-alanine ligase (reversible), EC 6.3.2.4
   2 ala-D + ATP C10H12N5O13P3 <-> ADP C10H12N5O10P2 + H+ + D-Alanyl-D-alanine + Phosphate  (cytosol)

62. UDP-N-acetylmuramoyl-L-alanyl-D-glutamyl-meso-2,6-diaminopimeloyl-D-alanyl-D-alanine synthetase, EC 6.3.2.10
   D-Alanyl-D-alanine + ATP C10H12N5O13P3 + UDP-N-acetylmuramoyl-L-alanyl-D-gamma-glutamyl-meso-2,6-diaminopimelate -> ADP C10H12N5O10P2 + H+ + Phosphate + UDP-N-acetylmuramoyl-L-alanyl-D-glutamyl-meso-2,6-diaminopimeloyl-D-alanyl-D-alanine  (cytosol)

63. Phospho-N-acetylmuramoyl-pentapeptide-transferase (meso-2,6-diaminopimelate), EC 2.7.8.13
   Undecaprenyl phosphate + UDP-N-acetylmuramoyl-L-alanyl-D-glutamyl-meso-2,6-diaminopimeloyl-D-alanyl-D-alanine -> Undecaprenyl-diphospho-N-acetylmuramoyl-L-alanyl-D-glutamyl-meso-2,6-diaminopimeloyl-D-alanyl-D-alanine + UMP C9H11N2O9P  (cytosol)

64. UDP-N-acetylglucosamine-N-acetylmuramyl-(pentapeptide)pyrophosphoryl-undecaprenol N-acetylglucosamine transferase, EC 2.4.1.227
   UDP-N-acetyl-D-glucosamine + Undecaprenyl-diphospho-N-acetylmuramoyl-L-alanyl-D-glutamyl-meso-2,6-diaminopimeloyl-D-alanyl-D-alanine -> H+ + Undecaprenyl-diphospho-N-acetylmuramoyl-(N-acetylglucosamine)-L-ala-D-glu-meso-2,6-diaminopimeloyl-D-ala-D-ala + UDP C9H11N2O12P2  (cytosol)

65. Enoyl-[acyl-carrier-protein] reductase (NADH) (n-C6:0), EC 2.3.1.-
   H+ + Nicotinamide adenine dinucleotide - reduced + Trans-Hex-2-enoyl-[acyl-carrier protein] -> Nicotinamide adenine dinucleotide + Hexanoyl-ACP (n-C6:0ACP)  (cytosol)

66. 3-oxoacyl-[acyl-carrier-protein] synthase (n-C8:0), EC 2.3.1.86
   H+ + Hexanoyl-ACP (n-C6:0ACP) + Malonyl-[acyl-carrier protein] -> CO2 + ACP + 3-Oxooctanoyl-[acyl-carrier protein]  (cytosol)

67. Enoyl-[acyl-carrier-protein] reductase (NADPH) (n-C6:0), EC 2.3.1.86
   H+ + Nicotinamide adenine dinucleotide phosphate - reduced + Trans-Hex-2-enoyl-[acyl-carrier protein] -> Nicotinamide adenine dinucleotide phosphate + Hexanoyl-ACP (n-C6:0ACP)  (cytosol)

68. Ethanolamine ammonia-lyase, EC 4.3.1.7
   Ethanolamine -> Ammonium + Acetaldehyde  (cytosol)

69. Fatty-acid-CoA thioesterase (tetradecanoate), EC 3.1.2.2
   H2O + Tetradecanoyl-CoA (n-C14:0CoA) -> H+ + Tetradecanoate (n-C14:0) + Coenzyme A  (cytosol)

70. Fatty-acid-CoA thioesterase (hexadecanoate), EC 3.1.2.2, 3.1.2.22
   H2O + Palmitoyl-CoA (n-C16:0CoA) -> H+ + Hexadecanoate (n-C16:0) + Coenzyme A  (cytosol)

71. Fatty-acid-CoA thioesterase (hexadecenoate)
   H2O + Hexadecenoyl-CoA (n-C16:1CoA) -> H+ + Hexadecenoate (n-C16:1) + Coenzyme A  (cytosol)

72. Fatty-acid-CoA ligase (dodecanoate transport via vectoral Co-A coupling)
   ATP C10H12N5O13P3 [cytosol] + Coenzyme A [cytosol] + Dodecanoate (n-C12:0) [periplasm] + H+ [periplasm] -> H+ [cytosol] + Diphosphate [cytosol] + AMP C10H12N5O7P [cytosol] + Dodecanoyl-CoA (n-C12:0CoA) [cytosol]

73. Fatty-acid-CoA thioesterase (dodecanoate), EC 3.1.2.2
   Dodecanoyl-CoA (n-C12:0CoA) + H2O -> Dodecanoate (n-C12:0) + H+ + Coenzyme A  (cytosol)

74. Fatty-acid-CoA ligase (tetradecenoate transport via vectoral Co-A coupling)
   ATP C10H12N5O13P3 [cytosol] + Coenzyme A [cytosol] + H+ [periplasm] + Tetradecenoate (n-C14:1) [periplasm] -> Tetradecenoyl-CoA (n-C14:1CoA) [cytosol] + H+ [cytosol] + Diphosphate [cytosol] + AMP C10H12N5O7P [cytosol]

75. Fatty-acid-CoA thioesterase (tetradecenoate)
   H2O + Tetradecenoyl-CoA (n-C14:1CoA) -> H+ + Tetradecenoate (n-C14:1) + Coenzyme A  (cytosol)

76. Fatty-acid-CoA ligase (octadecanoate transport via vectoral Co-A coupling)
   ATP C10H12N5O13P3 [cytosol] + Coenzyme A [cytosol] + H+ [periplasm] + Octadecanoate (n-C18:0) [periplasm] -> Stearoyl-CoA (n-C18:0CoA) [cytosol] + H+ [cytosol] + Diphosphate [cytosol] + AMP C10H12N5O7P [cytosol]

77. Fatty-acid-CoA thioesterase (octadecanoate), EC 3.1.2.2
   H2O + Stearoyl-CoA (n-C18:0CoA) -> H+ + Octadecanoate (n-C18:0) + Coenzyme A  (cytosol)

78. Fatty-acid-CoA ligase (octadecenoate transport via vectoral Co-A coupling)
   ATP C10H12N5O13P3 [cytosol] + Coenzyme A [cytosol] + H+ [periplasm] + Octadecenoate (n-C18:1) [periplasm] -> H+ [cytosol] + Octadecenoyl-CoA (n-C18:1CoA) [cytosol] + Diphosphate [cytosol] + AMP C10H12N5O7P [cytosol]

79. Fatty-acid-CoA thioesterase (octadecenoate)
   H2O + Octadecenoyl-CoA (n-C18:1CoA) -> H+ + Octadecenoate (n-C18:1) + Coenzyme A  (cytosol)

80. Fatty-acid-CoA ligase (hexanoate transport via vectoral Co-A coupling)
   ATP C10H12N5O13P3 [cytosol] + Coenzyme A [cytosol] + H+ [periplasm] + Hexanoate (n-C6:0) [periplasm] -> H+ [cytosol] + Hexanoyl-CoA (n-C6:0CoA) [cytosol] + Diphosphate [cytosol] + AMP C10H12N5O7P [cytosol]

81. Fatty-acid-CoA thioesterase (hexanoate)
   H2O + Hexanoyl-CoA (n-C6:0CoA) -> Hexanoate (n-C6:0) + H+ + Coenzyme A  (cytosol)

82. Fatty-acid-CoA ligase (octanoate transport via vectoral Co-A coupling)
   ATP C10H12N5O13P3 [cytosol] + Coenzyme A [cytosol] + H+ [periplasm] + Octanoate (n-C8:0) [periplasm] -> Octanoyl-CoA (n-C8:0CoA) [cytosol] + H+ [cytosol] + Diphosphate [cytosol] + AMP C10H12N5O7P [cytosol]

83. Glucosamine-1-phosphate N-acetyltransferase, EC 2.3.1.157, 2.3.1.4
   Acetyl-CoA + D-Glucosamine 1-phosphate -> H+ + N-Acetyl-D-glucosamine 1-phosphate + Coenzyme A  (cytosol)

84. UDP-N-acetylglucosamine diphosphorylase, EC 2.7.7.23
   N-Acetyl-D-glucosamine 1-phosphate + H+ + UTP C9H11N2O15P3 -> UDP-N-acetyl-D-glucosamine + Diphosphate  (cytosol)

85. UDP-N-acetylglucosamine:undecaprenylphosphate N-acetylglucosamine -1-phosphate transferase
   UDP-N-acetyl-D-glucosamine + Undecaprenyl phosphate -> Undecaprenyl diphospho N-acetyl-glucosamine + UMP C9H11N2O9P  (cytosol)

86. UDP-N-acetylglucosamine 2-epimerase, EC 5.1.3.14
   UDP-N-acetyl-D-glucosamine <-> UDP-N-acetyl-D-mannosamine  (cytosol)

87. UDP-N-acetyl-D-mannosamine oxidoreductase, EC 1.1.1.336
   H2O + 2 Nicotinamide adenine dinucleotide + UDP-N-acetyl-D-mannosamine -> 3 H+ + UDP-N-acetyl-D-mannosaminouronate + 2 Nicotinamide adenine dinucleotide - reduced  (cytosol)

88. UDP-N-acetylglucosamine 1-carboxyvinyltransferase, EC 2.5.1.7
   Phosphoenolpyruvate + UDP-N-acetyl-D-glucosamine -> UDP-N-acetyl-3-O-(1-carboxyvinyl)-D-glucosamine + Phosphate  (cytosol)

89. UDP-N-acetylenolpyruvoylglucosamine reductase, EC 1.3.1.98
   H+ + Nicotinamide adenine dinucleotide phosphate - reduced + UDP-N-acetyl-3-O-(1-carboxyvinyl)-D-glucosamine -> Nicotinamide adenine dinucleotide phosphate + UDP-N-acetylmuramate  (cytosol)

90. Glutamine-fructose-6-phosphate transaminase, EC 2.6.1.16
   D-Fructose 6-phosphate + gln-L -> glu-L + D-Glucosamine 6-phosphate  (cytosol)

91. Phosphoglucosamine mutase, EC 5.4.2.10
   D-Glucosamine 1-phosphate <-> D-Glucosamine 6-phosphate  (cytosol)

92. Glutamate racemase, EC 5.1.1.3
   glu-D <-> glu-L  (cytosol)

93. DTDP-4-amino-4,6-dideoxy-D-glucose transaminase, EC 2.6.1.59
   DTDP-4-dehydro-6-deoxy-D-glucose + glu-L -> 2-Oxoglutarate + DTDP-4-amino-4,6-dideoxy-D-galactose  (cytosol)

94. DTDP-4-amino-4,6-dideoxy-D-glucose acetyltransferase, EC 2.3.1.210
   Acetyl-CoA + DTDP-4-amino-4,6-dideoxy-D-galactose -> H+ + Coenzyme A + DTDP-4-acetamido-4,6-dideoxy-D-galactose  (cytosol)

95. DTDP-N-4-acetamido-4,6-dideoxy-D-galactose transferase, EC 2.4.1.325
   DTDP-4-acetamido-4,6-dideoxy-D-galactose + Undecaprenyl-diphospho-N-acetylglucosamine-N-acetylmannosaminuronate -> H+ + DTDP C10H13N2O11P2 + Undecaprenyl-diphospho N-acetylglucosamine-N-acetylmannosaminuronate-N-acetamido-4,6-dideoxy-D-galactose  (cytosol)

96. GDP-4-oxo-L-fucose reductase, EC 1.1.1.271
   GDP-4-oxo-L-fucose + H+ + Nicotinamide adenine dinucleotide phosphate - reduced -> Nicotinamide adenine dinucleotide phosphate + GDP-L-fucose  (cytosol)

97. Mannose-1-phosphate guanylyltransferase (GDP), EC 2.7.7.22
   GDP C10H12N5O11P2 + H+ + D-Mannose 1-phosphate -> Phosphate + GDP-D-mannose  (cytosol)

98. GDP-mannose mannosyl hydrolase
   GDP-D-mannose + H2O -> H+ + D-Mannose + GDP C10H12N5O11P2  (cytosol)

99. Myo-inositol 1-phosphatase, EC 3.1.3.25
   H2O + mi1p-D -> Myo-Inositol + Phosphate  (cytosol)

100. DTDPglucose 4,6-dehydratase, EC 4.2.1.46
   DTDPglucose -> H2O + DTDP-4-dehydro-6-deoxy-D-glucose  (cytosol)

101. DTDP-4-dehydrorhamnose 3,5-epimerase, EC 5.1.3.13
   DTDP-4-dehydro-6-deoxy-D-glucose -> DTDP-4-dehydro-6-deoxy-L-mannose  (cytosol)

102. DTDP-4-dehydrorhamnose reductase, EC 1.1.1.133
   DTDP-4-dehydro-6-deoxy-L-mannose + H+ + Nicotinamide adenine dinucleotide phosphate - reduced -> Nicotinamide adenine dinucleotide phosphate + DTDP-L-rhamnose  (cytosol)

103. UDP-N-acetylmuramoyl-L-alanyl-D-glutamate synthetase, EC 6.3.2.9
   ATP C10H12N5O13P3 + glu-D + UDP-N-acetylmuramoyl-L-alanine -> UDP-N-acetylmuramoyl-L-alanyl-D-glutamate + ADP C10H12N5O10P2 + H+ + Phosphate  (cytosol)

104. UDP-N-acetylmuramoyl-L-alanyl-D-glutamyl-meso-2,6-diaminopimelate synthetase, EC 6.3.2.13
   Meso-2,6-Diaminoheptanedioate + ATP C10H12N5O13P3 + UDP-N-acetylmuramoyl-L-alanyl-D-glutamate -> ADP C10H12N5O10P2 + H+ + UDP-N-acetylmuramoyl-L-alanyl-D-gamma-glutamyl-meso-2,6-diaminopimelate + Phosphate  (cytosol)

105. Undecaprenyl-diphosphatase (periplasm)
   H2O + Undecaprenyl diphosphate -> Phosphate + Undecaprenyl phosphate + H+  (periplasm)

106. UDPglucose 6-dehydrogenase, EC 1.1.1.22
   H2O + 2 Nicotinamide adenine dinucleotide + UDPglucose -> 3 H+ + UDP-D-glucuronate + 2 Nicotinamide adenine dinucleotide - reduced  (cytosol)

Subsystem: Cell Envelope Biosynthesis